A KEGG organism pathway
Organism: Pseudomonas aeruginosa NCGM2.S1 (Prokaryotes > Bacteria > other Gammaproteobacteria > Pseudomonas)
The steps and any description are KEGG's general ones. This genome's genes are matched to them by orthology.

[Reaction sequence 1]
1. UDP-glucose => UDP-glucuronate. UDP-glucose + H2O + 2 NAD+ <=> UDP-glucuronate + 2 NADH + 2 H+ (R00286, EC 1.1.1.22). Catalysed by UDPglucose 6-dehydrogenase: ugd (NCGM2_2997), NCGM2_4685.
2. UDP-glucuronate => UDP-L-Ara4O. UDP-glucuronate + NAD+ <=> UDP-L-Ara4O + CO2 + NADH + H+ (R07658, EC 1.1.1.305). Catalysed by UDP-4-amino-4-deoxy-L-arabinose formyltransferase / UDP-glucuronic acid dehydrogenase (UDP-4-keto-hexauronic acid decarboxylating): fmt (NCGM2_4680).
3. UDP-L-Ara4O => UDP-L-Ara4N. UDP-L-Ara4O + L-Glutamate <=> UDP-L-Ara4N + 2-Oxoglutarate (R07659, EC 2.6.1.87). Catalysed by UDP-4-amino-4-deoxy-L-arabinose-oxoglutarate aminotransferase: arnB (NCGM2_4678).
4. UDP-L-Ara4N => UDP-L-Ara4FN. 10-Formyltetrahydrofolate + UDP-L-Ara4N <=> Tetrahydrofolate + UDP-L-Ara4FN (R07660, EC 2.1.2.13). Catalysed by UDP-4-amino-4-deoxy-L-arabinose formyltransferase / UDP-glucuronic acid dehydrogenase (UDP-4-keto-hexauronic acid decarboxylating): fmt.
5. UDP-L-Ara4FN => Undecaprenyl phosphate alpha-L-Ara4FN. UDP-L-Ara4FN + di-trans,poly-cis-Undecaprenyl phosphate <=> Undecaprenyl phosphate alpha-L-Ara4FN + UDP (R07661, EC 2.4.2.53). Catalysed by undecaprenyl-phosphate 4-deoxy-4-formamido-L-arabinose transferase: prmF (NCGM2_4679).
6. Undecaprenyl phosphate alpha-L-Ara4FN => Undecaprenyl phosphate alpha-L-Ara4N. Undecaprenyl phosphate alpha-L-Ara4FN + H2O <=> Undecaprenyl phosphate alpha-L-Ara4N + Formate (R07662, EC 3.5.1.-). Catalysed by undecaprenyl phosphate-alpha-L-ara4FN deformylase: NCGM2_4681.

[Reaction sequence 2]
1. Sedoheptulose 7-phosphate <=> D-glycero-beta-D-manno-Heptose 7-phosphate (R05645, EC 5.3.1.28). Catalysed by D-sedoheptulose 7-phosphate isomerase: gmhA (NCGM2_1178).
2. D-glycero-beta-D-manno-Heptose 7-phosphate => D-glycero-beta-D-manno-Heptose 1,7-bisphosphate. ATP + D-glycero-beta-D-manno-Heptose 7-phosphate <=> ADP + D-glycero-beta-D-manno-Heptose 1,7-bisphosphate (R05646, EC 2.7.1.167). Catalysed by D-beta-D-heptose 7-phosphate kinase / D-beta-D-heptose 1-phosphate adenosyltransferase: rfaE (NCGM2_0519).
3. D-glycero-beta-D-manno-Heptose 1,7-bisphosphate => D-glycero-beta-D-manno-Heptose 1-phosphate. D-glycero-beta-D-manno-Heptose 1,7-bisphosphate + H2O <=> D-glycero-beta-D-manno-Heptose 1-phosphate + Orthophosphate (R05647, EC 3.1.3.82). Catalysed by D-glycero-D-manno-heptose 1,7-bisphosphate phosphatase: NCGM2_0006.
4. D-glycero-beta-D-manno-Heptose 1-phosphate => ADP-D-glycero-beta-D-manno-heptose. ATP + D-glycero-beta-D-manno-Heptose 1-phosphate <=> Diphosphate + ADP-D-glycero-beta-D-manno-heptose (R05644, EC 2.7.7.70). Catalysed by D-beta-D-heptose 7-phosphate kinase / D-beta-D-heptose 1-phosphate adenosyltransferase: rfaE.
5. ADP-D-glycero-beta-D-manno-heptose <=> ADP-L-glycero-beta-D-manno-heptose (R05176, EC 5.1.3.20). Catalysed by ADP-L-glycero-D-manno-heptose 6-epimerase: rfaD (NCGM2_4467).

[Reaction sequence 3]
1. D-Ribulose 5-phosphate <=> D-Arabinose 5-phosphate. D-Arabinose 5-phosphate <=> D-Ribulose 5-phosphate (R01530, EC 5.3.1.13). Catalysed by arabinose-5-phosphate isomerase: yrbH (NCGM2_1145).
2. D-Arabinose 5-phosphate => 3-Deoxy-D-manno-octulosonate 8-phosphate. 3-Deoxy-D-manno-octulosonate 8-phosphate + Orthophosphate <=> Phosphoenolpyruvate + D-Arabinose 5-phosphate + H2O (R03254, EC 2.5.1.55). Catalysed by 2-dehydro-3-deoxyphosphooctonate aldolase (KDO 8-P synthase): kdsA (NCGM2_4767).
3. 3-Deoxy-D-manno-octulosonate 8-phosphate => 3-Deoxy-D-manno-octulosonate. 3-Deoxy-D-manno-octulosonate 8-phosphate + H2O <=> 3-Deoxy-D-manno-octulosonate + Orthophosphate (R03350, EC 3.1.3.45). Catalysed by 3-deoxy-D-manno-octulosonate 8-phosphate phosphatase (KDO 8-P phosphatase): NCGM2_1144.
4. 3-Deoxy-D-manno-octulosonate => CMP-3-deoxy-D-manno-octulosonate. CTP + 3-Deoxy-D-manno-octulosonate <=> Diphosphate + CMP-3-deoxy-D-manno-octulosonate (R03351, EC 2.7.7.38). Catalysed by 3-deoxy-manno-octulosonate cytidylyltransferase (CMP-KDO synthetase): kdsB (NCGM2_4093).

[Reaction sequence 4]
1. D-Glucose 1-phosphate => dTDP-glucose. dTTP + D-Glucose 1-phosphate <=> Diphosphate + dTDP-glucose (R02328, EC 2.7.7.24). Catalysed by glucose-1-phosphate thymidylyltransferase: rmlA (NCGM2_5919).
2. dTDP-glucose => dTDP-4-oxo-6-deoxy-D-glucose. dTDP-glucose <=> dTDP-4-oxo-6-deoxy-D-glucose + H2O (R06513, EC 4.2.1.46). Catalysed by dTDP-glucose 4,6-dehydratase: rmlB (NCGM2_5917).
3. dTDP-4-oxo-6-deoxy-D-glucose <=> dTDP-4-dehydro-beta-L-rhamnose (R06514, EC 5.1.3.13). Catalysed by dTDP-4-dehydrorhamnose 3,5-epimerase: rmlC (NCGM2_5920).
4. dTDP-4-dehydro-beta-L-rhamnose => dTDP-L-rhamnose. dTDP-L-rhamnose + NADP+ <=> dTDP-4-dehydro-beta-L-rhamnose + NADPH + H+ (R02777, EC 1.1.1.133). Catalysed by dTDP-4-dehydrorhamnose reductase: NCGM2_5270, rmlD (NCGM2_5918).

[Reaction sequence 5]
1. GDP-mannose => GDP-4-dehydro-6-deoxy-D-mannose. GDP-mannose <=> GDP-4-dehydro-6-deoxy-D-mannose + H2O (R00888, EC 4.2.1.47). Catalysed by GDPmannose 4,6-dehydratase: gmd (NCGM2_6230).
2. GDP-4-dehydro-6-deoxy-D-mannose => GDP-6-deoxy-D-mannose. GDP-6-deoxy-D-mannose + NAD+ <=> GDP-4-dehydro-6-deoxy-D-mannose + NADH + H+ (R03397, EC 1.1.1.281). Catalysed by GDP-4-dehydro-6-deoxy-D-mannose reductase: rmd (NCGM2_6231). Alternatively: GDP-6-deoxy-D-mannose + NADP+ <=> GDP-4-dehydro-6-deoxy-D-mannose + NADPH + H+ (R03399, EC 1.1.1.281). Catalysed by GDP-4-dehydro-6-deoxy-D-mannose reductase: rmd.

[Reaction sequence 6 (genes listed for only part of it)]
1. Sedoheptulose 7-phosphate <=> D-glycero-alpha-D-manno-Heptose 7-phosphate (R09769, EC 5.3.1.28). Catalysed by D-sedoheptulose 7-phosphate isomerase: gmhA.
2. D-glycero-alpha-D-manno-Heptose 7-phosphate => D-glycero-alpha-D-manno-Heptose 1,7-bisphosphate. Reaction R09770. No gene is listed for this step.
3. D-glycero-alpha-D-manno-Heptose 1,7-bisphosphate => D-glycero-alpha-D-manno-Heptose 1-phosphate. D-glycero-alpha-D-manno-Heptose 1,7-bisphosphate + H2O <=> D-glycero-alpha-D-manno-Heptose 1-phosphate + Orthophosphate (R09771, EC 3.1.3.83). Catalysed by D-glycero-D-manno-heptose 1,7-bisphosphate phosphatase: NCGM2_0006.
4. D-glycero-alpha-D-manno-Heptose 1-phosphate => GDP-D-glycero-alpha-D-manno-heptose. Reaction R09772. No gene is listed for this step.

[Further reactions]
  UDP-N-acetyl-alpha-D-glucosamine => UDP-2-acetamido-4-dehydro-2,6-dideoxyglucose. UDP-N-acetyl-alpha-D-glucosamine <=> UDP-2-acetamido-4-dehydro-2,6-dideoxyglucose + H2O (R10266, EC 4.2.1.135). Catalysed by UDP-N-acetylglucosamine 4,6-dehydratase: wbpM (NCGM2_4269).
  CDP-4-dehydro-6-deoxy-D-glucose => CDP-4-dehydro-3,6-dideoxy-D-glucose. CDP-4-dehydro-3,6-dideoxy-D-glucose + NAD+ + H2O <=> CDP-4-dehydro-6-deoxy-D-glucose + NADH + H+ (R03391, EC 1.17.1.1). Catalysed by CDP-4-dehydro-6-deoxyglucose reductase, E3: ubiB (NCGM2_5997).
  CDP-4-dehydro-6-deoxy-D-glucose => CDP-4-dehydro-3,6-dideoxy-D-glucose. CDP-4-dehydro-3,6-dideoxy-D-glucose + NADP+ + H2O <=> CDP-4-dehydro-6-deoxy-D-glucose + NADPH + H+ (R03392, EC 1.17.1.1). Catalysed by CDP-4-dehydro-6-deoxyglucose reductase, E3: ubiB.
  UDP-2-acetamido-2,6-dideoxy-beta-L-arabino-hexos-4-ulose <=> UDP-2-acetamido-2,6-dideoxy-beta-L-lyxo-4-hexulose (R12553, EC 1.1.1.367). Catalysed by UDP-2-acetamido-2,6-beta-L-arabino-hexul-4-ose reductase: wbjC (NCGM2_4270).
  UDP-2-acetamido-2,6-dideoxy-beta-L-lyxo-4-hexulose => UDP-2-acetamido-2,6-dideoxy-beta-L-talose. UDP-2-acetamido-2,6-dideoxy-beta-L-lyxo-4-hexulose + NADPH + H+ <=> UDP-2-acetamido-2,6-dideoxy-beta-L-talose + NADP+ (R12552, EC 1.1.1.367). Catalysed by UDP-2-acetamido-2,6-beta-L-arabino-hexul-4-ose reductase: wbjC.
  D-Mannose 1-phosphate <=> GDP-mannose. GTP + D-Mannose 1-phosphate <=> Diphosphate + GDP-mannose (R00885, EC 2.7.7.13). Catalysed by mannose-1-phosphate guanylyltransferase / mannose-6-phosphate isomerase: pslB (NCGM2_3242), algA (NCGM2_4677), wbpW (NCGM2_6229).
  D-Glucose 1-phosphate <=> UDP-glucose. UTP + D-Glucose 1-phosphate <=> Diphosphate + UDP-glucose (R00289, EC 2.7.7.9). Catalysed by UTP--glucose-1-phosphate uridylyltransferase: galU (NCGM2_2998).
  N-Acetyl-alpha-D-glucosamine 1-phosphate => UDP-N-acetyl-alpha-D-glucosamine. UTP + N-Acetyl-alpha-D-glucosamine 1-phosphate <=> Diphosphate + UDP-N-acetyl-alpha-D-glucosamine (R00416, EC 2.7.7.23). Catalysed by bifunctional UDP-N-acetylglucosamine pyrophosphorylase / glucosamine-1-phosphate N-acetyltransferase: glmU (NCGM2_6340).

Name of this pathway: O-Antigen nucleotide sugar biosynthesis - Pseudomonas aeruginosa NCGM2.S1
KEGG pathway pnc00541
Class: Metabolism > Glycan biosynthesis and metabolism

[Modules complete in this genome]
  CMP-KDO biosynthesis, ribulose-5P => CMP-KDO (M00063)
  ADP-LDmanHep biosynthesis, sedoheptulose-7P => ADP-LDmanHep (M00064)
  Und-P-alpha-L-Ara4N biosynthesis, UDP-Glc => UDP-L-Ara4FN => Und-P-alpha-L-Ara4N (M00761)
  dTDP-L-Rha biosynthesis, Glc-1P => dTDP-L-Rha (M00793)
  GDP-D-Rha biosynthesis, GDP-Man => GDP-D-Rha (M01018)
